EMBL GEMs Sphingomonas phyllosphaerae 5 2: genome-scale metabolic model of Sphingomonas phyllosphaerae 5 2
Built automatically with CarveMe from the RefSeq genome (Machado et al. 2018, PMID 30192979).

The model has 1555 reactions, 1119 metabolites and 676 genes. Metabolites by compartment: cytosol 817, periplasm 154, extracellular space 148.
The model file names no subsystems; reactions are grouped by the subsystem or pathway that their identifiers have in BiGG, VMH, KEGG or MetaCyc, so a group may be only a fragment of its pathway.

Subsystems (reactions, genes):
- Exchange and demand reactions: 152, 0
- Cofactor and Prosthetic Group Biosynthesis: 126, 92
- Cell Envelope Biosynthesis: 122, 46
- Glycerophospholipid metabolism: 109, 18
- Transport, Inner Membrane: 98, 34
- Alternate Carbon Metabolism: 88, 68
- Nucleotide Salvage Pathway: 76, 38
- Transport: 58, 29
- Membrane Lipid Metabolism: 56, 27
- Transport, Outer Membrane Porin: 46, 5
- Transport, extracellular: 40, 16
- Arginine and proline metabolism: 29, 22
- Inorganic Ion Transport and Metabolism: 27, 24
- Murein Recycling: 25, 16
- Valine, leucine, and isoleucine metabolism: 20, 18
- Purine and Pyrimidine Biosynthesis: 20, 20
- Reactions with no subsystem: 20, 13
- Glycolysis / Gluconeogenesis: 20, 25
- Tyrosine, Tryptophan, and Phenylalanine Metabolism: 20, 20
- Lipopolysaccharide Biosynthesis / Recycling: 18, 2
- Oxidative Phosphorylation: 18, 25
- PHAs Metabolism: 16, 2
- Transport, Outer Membrane: 16, 6
- Lysine metabolism: 15, 7
- Methionine Metabolism: 15, 12
- Cysteine Metabolism: 13, 28
- Threonine and Lysine Metabolism: 13, 20
- Citric Acid Cycle: 12, 11
- Folate Metabolism: 12, 7
- Pentose phosphate pathway: 12, 13
- Murein Biosynthesis: 12, 6
- Amino acids and related molecules: 11, 8
- Histidine metabolism: 10, 11
- Glycine and Serine Metabolism: 9, 8
- Tyrosine metabolism: 8, 4
- Aromatic Compound degradation: 8, 3
- Pyruvate metabolism: 8, 7
- Alanine and Aspartate Metabolism: 7, 7
- Aromatic Compounds Degradation, B Ketoadipate pathway: 6, 2
- Lipids: 6, 4
- Vitamins and Cofactor Biosynthesis: 6, 4
- Methylglyoxal Metabolism: 6, 6
- Xylan Metabolism: 6, 3
- Valine, leucine and isoleucine degradation: 5, 3
- Central Metabolism: 5, 7
- Nitrogen metabolism: 5, 5
- Glucan Metabolism: 5, 2
- Anaplerotic Reactions: 5, 7
- Sulfur metabolism: 4, 4
- Fatty acid activation: 4, 3
- Carbohydrates and related molecules: 4, 2
- NAD Metabolism: 4, 2
- 4 hydroxyphenylacetate catabolism: 3, 1
- Aromatic Acid Breakdown: 3, 3
- Fatty Acid Degradation: 3, 3
- Riboflavin metabolism: 3, 4
- Redox Metabolism: 3, 2
- Fatty Acid Metabolism: 3, 0
- Polyprenyl Metabolism: 3, 2
- Fructose and mannose metabolism: 3, 2
- Galactose metabolism: 3, 1
- Glutamate metabolism: 3, 4
- Glycine, serine, alanine, and threonine metabolism: 3, 3
- Nucleotide Metabolism: 2, 2
- Nucleotides: 2, 3
- TCA cycle: 2, 2
- Amino Acid Metabolism: 2, 3
- 1 2 Propanediol Catabolism: 2, 1
- Starch and sucrose metabolism: 2, 2
- Purine metabolism: 2, 0
- Pyrimidine metabolism: 2, 1
- Folate biosynthesis: 2, 1
- Putative Transporters: 2, 1
- Glyoxylate Metabolism: 2, 1
- Glutathione metabolism: 2, 2
- Mannan Metabolism: 2, 1
- Sugar Metabolism: 2, 1
- Biomass and maintenance functions: 2, 3
- Respiration: 2, 2
- Pentose and glucuronate interconversions: 2, 1
- Benzoate degradation: 1, 1
- Pyruvate Met: 1, 1
- Coenzymes and prosthetic groups: 1, 1
- Purine metabolism (De novo): 1, 2
- IMP Biosynthesis: 1, 2
- Glycerolipid metabolism: 1, 2
- Ubiquinone Biosynthesis: 1, 1
- beta-Alanine metabolism: 1, 0
- Cellulose Metabolism: 1, 1
- Methane metabolism: 1, 2
- Phosphate and sulfur: 1, 1
- Energy Metabolism: 1, 0
- Membrane bioenergetics: 1, 1
- Membrane Metabolism: 1, 0
- Calvin cycle/Pentose phosphate pathway: 1, 1
- Other Amino Acid Metabolism: 1, 0
- Butanoate metabolism: 1, 2
- Laminarine Metabolism: 1, 1
- Inositol phosphate metabolism: 1, 1
- Inositol Metabolism: 1, 1
- Propanoate metabolism: 1, 0
- Other: 1, 0
- Nitrite metabolism: 1, 1
- Nucleotides and nucleic acids: 1, 3
- Pyridoxine Metabolism: 1, 1
- Raffinose Metabolism: 1, 1
- Alternate Carbon source: 1, 1
- Secondary transporters: 1, 1
- Oxidoreduction of electron transfer metabolites: 1, 1
- Cofactor and Prosthetic Group Metabolism: 1, 2
- Aminosugar metabolism: 1, 1
- Transport, ABC system: 1, 0

Biomass reaction Biomass reaction: 0.000215957 10-Formyltetrahydrofolate + 0.497466 L-Alanine + 0.000215957 S-Adenosyl-L-methionine + 0.286451 L-Arginine + 0.233442 L-Asparagine + 0.233442 L-Aspartate + 52.4155 ATP + 0.00504062 Calcium + 0.00504062 Chloride + 0.000557809 Coenzyme A + 9.68419e-05 Co2+ + 0.129292 CTP + 0.000686609 Cu2+ + 0.0886878 L-Cysteine + 0.0253397 DATP + 0.0261638 DCTP + 0.0261638 DGTP + 0.0253397 DTTP + 0.000215957 Flavin adenine dinucleotide oxidized + 0.00650293 Fe2+ + 0.00756142 Fe3+ + 0.254849 L-Glutamine + 0.254849 L-Glutamate + 0.59329 Glycine + 0.208303 GTP + 47.0666 H2O + 0.0917461 L-Histidine + 0.281354 L-Isoleucine + 0.189029 Potassium + 0.436303 L-Leucine + 0.332324 L-Lysine + 0.148832 L-Methionine + 0.00840103 Magnesium + 0.000215957 5,10-Methylenetetrahydrofolate + 0.000669178 Mn2+ + 9.68419e-05 Menaquinol 8 + 0.00177318 Nicotinamide adenine dinucleotide + 0.000432883 Nicotinamide adenine dinucleotide phosphate + 0.179414 L-Phenylalanine + 0.214074 L-Proline + 0.000215957 Pyridoxal 5'-phosphate + 0.000215957 Riboflavin + 0.208977 L-Serine + 0.004201 Sulfate + 0.000215957 5,6,7,8-Tetrahydrofolate + 0.000215957 Thiamine diphosphate + 0.245675 L-Threonine + 0.0550478 L-Tryptophan + 0.133541 L-Tyrosine + 0.0968419 Undecaprenyl-diphospho-N-acetylmuramoyl-(N-acetylglucosamine)-L-ala-D-glu-meso-2,6-diaminopimeloyl-D-ala-D-ala + 0.139553 UTP + 0.409798 L-Valine + 0.000330231 Zinc => 52.2462 ADP + 52.2462 H+ + 52.242 Phosphate + 0.749462 Diphosphate